Valine, leucine and isoleucine degradation in an organism or community that the file does not name
Subsystem of E. lenta ATCC 25559 (complicatedZ/CGP), a genome-scale metabolic model of an organism or community that the file does not name. It holds 5 reactions and 4 genes.
The model file names no subsystems; reactions are grouped by the subsystem or pathway that their identifiers have in BiGG, VMH, KEGG or MetaCyc, so a group may be only a fragment of its pathway.

1. L-Isoleucine:2-oxoglutarate aminotransferase, EC 2.6.1.42
   2-Oxoglutarate + L-Isoleucine <=> L-Glutamate + 3MOP  (cytosol)
   Genes: BGFGDJBK_01928

2. L-Valine:2-oxoglutarate aminotransferase, EC 2.6.1.42, 2.6.1.6
   2-Oxoglutarate + L-Valine <=> L-Glutamate + 3-Methyl-2-oxobutanoate  (cytosol)
   Genes: BGFGDJBK_01928

3. L-Leucine:2-oxoglutarate aminotransferase, EC 2.6.1.42, 2.6.1.6, 2.6.1.67
   2-Oxoglutarate + L-Leucine <=> L-Glutamate + 4MOP  (cytosol)
   Genes: BGFGDJBK_01928

4. (S)-3-Hydroxyisobutyryl-CoA hydro-lyase, EC 4.2.1.17
   H2O + Methacrylyl-CoA <=> (S)-3-Hydroxyisobutyryl-CoA  (cytosol)
   Genes: BGFGDJBK_00984 or BGFGDJBK_02810 or BGFGDJBK_02837

5. (2S,3S)-3-Hydroxy-2-methylbutanoyl-CoA hydro-liase, EC 4.2.1.17
   2-methyl-3-hydroxy-butyryl-CoA <=> H2O + Tiglyl-CoA  (cytosol)
   Genes: BGFGDJBK_00984 or BGFGDJBK_02810 or BGFGDJBK_02837

Genes: BGFGDJBK_01928, BGFGDJBK_00984, BGFGDJBK_02810, BGFGDJBK_02837